One subsystem of 714.700 (emmamglass/ProbioticsAndWomensHealth), a genome-scale metabolic model of Aggregatibacter actinomycetemcomitans: 3 reactions and 2 genes.
The model file names no subsystems; reactions are grouped by the subsystem or pathway that their identifiers have in BiGG, VMH, KEGG or MetaCyc, so a group may be only a fragment of its pathway.
The model names genes by KEGG entries, such as aao:ANH9381_1375. These are probably homologs, not this organism's own genes.

1. rxn07804, EC 1.-.-.-
   Trinitrotoluene + 2 NADPH + 2 H+ ⇌ 4-Hydroxylamino-2,6-dinitrotoluene + 2 NADP + H2O  (cytosol)
   Genes: aao:ANH9381_1375 or tat:KUM_0158

2. rxn07807, EC 1.-.-.-
   2 NADH + 2 H+ + Trinitrotoluene ⇌ 2 NAD + H2O + 4-Hydroxylamino-2,6-dinitrotoluene  (cytosol)
   Genes: aao:ANH9381_1375 or tat:KUM_0158

3. rxn07832, EC 1.-.-.-
   2 NADH + 2 H+ + Trinitrotoluene ⇌ 2-Hydroxylamino-4,6-dinitrotoluene + H2O + 2 NAD  (cytosol)
   Genes: aao:ANH9381_1375 or tat:KUM_0158

Subsystem: Nitrotoluene degradation